One subsystem of Stanieria-Cyanosphaera (paromita98/RECONSTRUCTION-OF-GENOME-SCALE-METABOLIC-MODEL), a genome-scale metabolic model of Stanieria cyanosphaera: 6 reactions and 4 genes.

1. Dodecanoyl-[acyl-carrier-protein] hydrolase, EC 3.1.2.21
   H2O + Dodecanoyl-ACP => H+ + ACP + ddca  (cytosol)
   Genes: NC_019748_1_3321211_3323508 or NC_019748_1_4736581_4734368 or NC_019765_1_283490_285493 or NC_019765_1_302594_305059

2. fatty-acyl-ACP hydrolase, EC 3.1.2.14
   H2O + Decanoyl-ACP => H+ + ACP + Decanoate  (cytosol)

3. fatty-acyl-ACP hydrolase, EC 3.1.2.14
   H2O + Myristoyl-ACP => H+ + ACP + Myristic acid  (cytosol)

4. fatty-acyl-ACP hydrolase, EC 3.1.2.14
   H2O + Octanoyl-ACP => H+ + ACP + octanoate  (cytosol)

5. fatty-acyl-ACP hydrolase, EC 3.1.2.14
   H2O + Octadecanoyl-ACP => H+ + ACP + ocdca  (cytosol)

6. RXN-9548, EC 3.1.2.14
   H2O + Stearoyl-[acyl-carrier protein] => H+ + ACP + ocdca  (cytosol)

Genes: NC_019748_1_3321211_3323508, NC_019748_1_4736581_4734368, NC_019765_1_283490_285493, NC_019765_1_302594_305059

Subsystem: acyl-[acyl-carrier protein] thioesterase pathway